# Arginine biosynthesis - Capnocytophaga sp. ARDL2
KEGG pathway capa00220
Organism: Capnocytophaga sp. ARDL2 (Prokaryotes > Bacteria > Bacteroidota > Capnocytophaga)
Derived from the reference map by orthology, which does not show that the pathway is active here.
Only part of this genome's gene assignments is listed here.
Class: Metabolism > Amino acid metabolism

Reactions:
L-Glutamine => Carbamoyl phosphate. 2 ATP + L-Glutamine + HCO3- + H2O <=> 2 ADP + Orthophosphate + L-Glutamate + Carbamoyl phosphate (R00575, EC 6.3.5.5). Catalysed by carbamoyl-phosphate synthase large subunit: carB (AB4865_04725).
L-Glutamine => Ammonia. L-Glutamine + H2O <=> L-Glutamate + Ammonia (R00256, EC 6.3.5.5). Catalysed by carbamoyl-phosphate synthase large subunit: carB.
